One subsystem of Carnobacterium_maltaromaticum_S47_bc42__testmultiplegenomes.RAST.fbamodel (TheMEMOLab/SalmonMicrobialGenomeAtlas_SMGA), a genome-scale metabolic model of Carnobacterium maltaromaticum: 6 reactions and 9 genes.
The model file names no subsystems; reactions are grouped by the subsystem or pathway that their identifiers have in BiGG, VMH, KEGG or MetaCyc, so a group may be only a fragment of its pathway.

1. 1D myo Inositol 1 phosphate phosphohydrolase, EC 3.1.3.25
   H2O + Inositol 1-phosphate → Phosphate + L-Inositol  (cytosol_0)
   Genes: Carnobacterium_maltaromaticum_S47_bc42__testmultiplegenomes.RAST.CDS.1598

2. ATP:5-dehydro-2-deoxy-D-gluconate 6-phosphotransferase, EC 2.7.1.92
   ATP + 5-Dehydro-2-deoxy-D-gluconate → ADP + H+ + DKHP  (cytosol_0)
   Genes: Carnobacterium_maltaromaticum_S47_bc42__testmultiplegenomes.RAST.CDS.2627 or Carnobacterium_maltaromaticum_S47_bc42__testmultiplegenomes.RAST.CDS.2626

3. 2 Deoxy 5 keto D gluconic acid 6 phosphate Dihydroxyacetone phosphate lyase, EC 4.1.2.29
   DKHP ⇌ Glycerone-phosphate + 3-Oxopropanoate  (cytosol_0)
   Genes: Carnobacterium_maltaromaticum_S47_bc42__testmultiplegenomes.RAST.CDS.2619 or Carnobacterium_maltaromaticum_S47_bc42__testmultiplegenomes.RAST.CDS.2618

4. 5 Deoxy glucuranate isomerase, EC 5.3.1.-
   5-Deoxy glucuronic acid ⇌ DKH  (cytosol_0)
   Genes: Carnobacterium_maltaromaticum_S47_bc42__testmultiplegenomes.RAST.CDS.2629 or Carnobacterium_maltaromaticum_S47_bc42__testmultiplegenomes.RAST.CDS.2628

5. 1D myo Inositol 4 phosphate phosphohydrolase, EC 3.1.3.25
   H2O + Inositol 4-phosphate → Phosphate + L-Inositol  (cytosol_0)
   Genes: Carnobacterium_maltaromaticum_S47_bc42__testmultiplegenomes.RAST.CDS.1598

6. 2,4,6/3,5-Pentahydroxycyclohexanone hydro-lyase, EC 4.2.1.44
   2-Inosose → H2O + DKDI  (cytosol_0)
   Genes: Carnobacterium_maltaromaticum_S47_bc42__testmultiplegenomes.RAST.CDS.845 or Carnobacterium_maltaromaticum_S47_bc42__testmultiplegenomes.RAST.CDS.2622

Genes: Carnobacterium_maltaromaticum_S47_bc42__testmultiplegenomes.RAST.CDS.1598, Carnobacterium_maltaromaticum_S47_bc42__testmultiplegenomes.RAST.CDS.2627, Carnobacterium_maltaromaticum_S47_bc42__testmultiplegenomes.RAST.CDS.2626, Carnobacterium_maltaromaticum_S47_bc42__testmultiplegenomes.RAST.CDS.2619, Carnobacterium_maltaromaticum_S47_bc42__testmultiplegenomes.RAST.CDS.2618, Carnobacterium_maltaromaticum_S47_bc42__testmultiplegenomes.RAST.CDS.2629, Carnobacterium_maltaromaticum_S47_bc42__testmultiplegenomes.RAST.CDS.2628, Carnobacterium_maltaromaticum_S47_bc42__testmultiplegenomes.RAST.CDS.845, Carnobacterium_maltaromaticum_S47_bc42__testmultiplegenomes.RAST.CDS.2622

Subsystem: Inositol phosphate metabolism